Gut microbiome atlas model msp_0025: Lysine biosynthesis
Organism: Akkermansia muciniphila (metagenomic species pangenome msp_0025)
14 reactions.
The model file names no subsystems; reactions are grouped by the subsystem or pathway that their identifiers have in BiGG, VMH, KEGG or MetaCyc, so a group may be only a fragment of its pathway.

- H2O + N-acetyl-LL-2,6-diaminopimelate -> Acetate + LL-2,6-Diaminopimelate in the cytosol. N6-Acetyl-LL-2,6-diaminoheptanedioate amidohydrolase (EC 3.5.1.47), no gene assigned.
- H2O + N-Succinyl-L-2,6-diaminopimelate <-> Succinate + LL-2,6-Diaminopimelate in the cytosol. N-Succinyl-LL-2,6-diaminoheptanedioate amidohydrolase (EC 3.5.1.18), no gene assigned.
- LL-2,6-Diaminopimelate <-> meso-2,6-Diaminopimelate in the cytosol. LL-2,6-Diaminoheptanedioate 2-epimerase (EC 5.1.1.7), no gene assigned.
- H+ + meso-2,6-Diaminopimelate -> CO2 + L-Lysine in the cytosol. meso-2,6-Diaminoheptanedioate carboxy-lyase (EC 4.1.1.20), no gene assigned.
- NADH + 2-Oxoglutarate + L-Lysine + H+ -> H2O + NAD + Saccharopine in the cytosol. N6-(L-1,3-Dicarboxypropyl)-L-lysine:NAD+ oxidoreductase (EC 1.5.1.7), no gene assigned.
- H2O + NADP + meso-2,6-Diaminopimelate <-> NADPH + NH3 + H+ + L-2-Amino-6-oxopimelate in the cytosol. meso-2,6-diaminoheptanedioate:NADP+ oxidoreductase (deaminating) (EC 1.4.1.16), no gene assigned.
- ATP + meso-2,6-Diaminopimelate + UDP-N-acetylmuramoyl-L-alanyl-D-glutamate -> ADP + Phosphate + H+ + UDP-N-acetylmuramoyl-L-alanyl-D-gamma-glutamyl-meso-2-6-diaminopimelate in the cytosol. UDP-N-acetylmuramoyl-L-alanyl-D-glutamate:meso-2,6- (EC 6.3.2.13), no gene assigned.
- ATP + Ala-Ala + UDP-N-acetylmuramoyl-L-alanyl-D-gamma-glutamyl-meso-2-6-diaminopimelate -> ADP + Phosphate + H+ + UDP-N-acetylmuramoyl-L-alanyl-D-glutamyl-6-carboxy-L-lysyl-D-alanyl- D-alanine in the cytosol. UDP-N-acetylmuramoyl-L-alanyl-D-glutamyl-meso-2,6- (EC 6.3.2.10, 6.3.2.15), no gene assigned.
- 2-Oxoglutarate + LL-2,6-Diaminopimelate -> H2O + L-Glutamate + H+ + tetrahydrodipicolinate in the cytosol. LL-2,6-diaminoheptanedioate:2-oxoglutarate aminotransferase (EC 2.6.1.83), no gene assigned.
- 2-Oxoglutarate + N-acetyl-LL-2,6-diaminopimelate <-> L-Glutamate + L-2-Acetamido-6-oxopimelate in the cytosol. Acetyl-L,L-diaminopimelate aminotransferase (EC 2.6.1.-), no gene assigned.
- 2-Oxoglutarate + N-Succinyl-L-2,6-diaminopimelate <-> L-Glutamate + N-Succinyl-L-2-amino-6-oxopimelate in the cytosol. N-Succinyl-L-2,6-diaminoheptanedioate:2-ocoglytarate (EC 2.6.1.17), no gene assigned.
- H2O + Acetyl-CoA + tetrahydrodipicolinate <-> CoA + L-2-Acetamido-6-oxopimelate in the cytosol. Acetyl-CoA:L-2,3,4,5-tetrahydrodipicolinate N2-acetyltransferase (EC 2.3.1.89), no gene assigned.
- NAD + tetrahydrodipicolinate <-> NADH + H+ + Dihydrodipicolinate in the cytosol. 2,3,4,5-Tetrahydrodipicolinate:NAD+ oxidoreductase (EC 1.3.1.26), no gene assigned.
- NADP + tetrahydrodipicolinate <-> NADPH + H+ + Dihydrodipicolinate in the cytosol. 2,3,4,5-Tetrahydrodipicolinate:NADP+ oxidoreductase (EC 1.3.1.26), no gene assigned.